Lysine degradation in Microcystis aeruginosa PCC 7005
Subsystem of Microcystis_aeruginosa_PCC_7005_net_KBase_model (jackmeersman/ComputationalBiologyResearch), a genome-scale metabolic model of Microcystis aeruginosa PCC 7005. It holds 3 reactions and 3 genes.
The model file names no subsystems; reactions are grouped by the subsystem or pathway that their identifiers have in BiGG, VMH, KEGG or MetaCyc, so a group may be only a fragment of its pathway.

reaction | equation | compartment | EC | gene rule | PMID
6-Amino-2-oxohexanoate cyclation | 2-Oxo-6-aminocaproate => H2O + H+ + delta1-Piperideine-2-carboxylate | cytosol_0 | - | unknown gene | -
Butanoyl-CoA:(acceptor) 2,3-oxidoreductase | NADH + H+ + Crotonyl-CoA => NAD + Butyryl-CoA | cytosol_0 | 1.3.1.44, 1.3.8.1 | kb|g.215702.CDS.3229 or kb|g.215702.CDS.3225 | -
N2 D 1 carboxylethyl L lysine NADP oxidoreductase L lysine forming | H2O + NADP + Lysopine <=> NADPH + Pyruvate + L-Lysine + H+ | cytosol_0 | 1.5.1.16 | kb|g.215702.CDS.2397 | -